Cardiolipin Biosynthesis CL(12:0/15:0/20:0/23:1(11Z)) (SMP0006113, PW006911)

Organism: Saccharomyces cerevisiae
Category: Metabolite Pathway / Metabolic

Description:
The biosynthesis of cardiolipin (CL) begins in the endoplasmic reticulum. Glycerone phosphate interacts with an NADPH resulting in the release of NADP and glycerol 3-phosphate. Glycerol 3-phosphate reacts with glycerol-3-phosphate O-acyltransferase resulting in the release of 1-acyl-sn-glycerol 3-phosphate (lysophosphatidic acid or LysoPA). The resulting compound reacts with an acyl-CoA via lysophosphatidate acyltransferase, resulting in the release of a phosphatidic acid (PA or 1,2-diacyl-sn-glycerol 3-phosphate). Phosphatidic acid is transported to the mitochondrial outer membrane. Once in, it gets transported into the mitochondrial inner membrane. The phosphatidic acid reacts with cytidine triphosphate through a phosphatidate cytidyltransferase resulting in the release of a CDP-diacylglycerol (CDP-DG). The resulting compound reacts with a glycerol 3-phosphate through a CDP-diacylglycerol-glycerol-3-phosphate 3-phosphatidyltransferase resulting in the release of cytidine monophosphate and phosphatidylglycerophosphate (PGP). PGP reacts with phosphatidylglycerophosphatase GEP4 resulting in the release of phosphatidylglycerol (PG). PG reacts with a CDP-DG through a cardiolipin synthase resulting in the release of CL and cytidine monophosphate. Cardiolipin remodelling begins with the removal of an acyl chain to form 1-monolysocardiolipin (1-MLCL) via the lipase Cld1p. This is followed by the enzyme Taz1p transferring an acyl chain from a phospholipid (e.g. phosphatidylcholine) to reform cardiolipin.

Reactions:
1. Hydrogen Ion + Glycerone phosphate + NADPH => NADP + Glycerol 3-phosphate
2. (2E)-Hexadecenoyl-CoA + Glycerol 3-phosphate => Coenzyme A + 1-palmitoylglycerol 3-phosphate; enzyme: Glycerol-3-phosphate O-acyltransferase (GPT2, SCT1)
3. Palmityl-CoA + 1-palmitoylglycerol 3-phosphate => Coenzyme A + PA(12:0/15:0); enzyme: oleoyl-CoA: lysophosphatidate acyltransferase (LOA1, ALE1, TGL4, SLC1, TGL5)
4. Transport: PA(12:0/15:0) [Mitochondrial Outer Membrane] => PA(12:0/15:0) [Inner Membrane]; transporter: Ups1/Mdm35p heterodimer (UPS1, MDM35)
5. Transport: PA(12:0/15:0) [Endoplasmic Reticulum] => PA(12:0/15:0) [Mitochondrial Outer Membrane]; transporter: ERMES COMPLEX (MMM1, MDM12, MDM10, MDM34)
6. Cytidine triphosphate + Hydrogen Ion + PA(12:0/15:0) => CDP-DG(12:0/15:0) + Pyrophosphate; enzyme: Phosphatidate cytidylyltransferase (CDS1, TAM41); EC 2.7.7.41
7. CDP-DG(12:0/15:0) + Glycerol 3-phosphate => Cytidine monophosphate + PGP(16:0/16:0) + Hydrogen Ion; enzyme: CDP-diacylglycerol--glycerol-3-phosphate 3-phosphatidyltransferase (PGS1); EC 2.7.8.5
8. Water + PGP(16:0/16:0) => PG(16:0/16:0) + Phosphate; enzyme: Phosphatidylglycerophosphatase GEP4, mitochondrial (GEP4); EC 3.1.3.27
9. PG(16:0/16:0) + CDP-DG(20:0/23:1(11Z)) => Cytidine monophosphate + CL(12:0/15:0/20:0/23:1(11Z)) + Hydrogen Ion; enzyme: Cardiolipin synthase (CMP-forming) (CRD1); EC 2.7.8.41
10. CL(12:0/15:0/20:0/23:1(11Z)) => CL(12:0/15:0/20:0/23:1(11Z)) (the change is not specified)
11. CL(12:0/15:0/20:0/23:1(11Z)) => 1-MLCL(0:0/12:0/15:0/20:0); enzyme: lipase Cldp1 (CENPK1137D_3078)
12. 1-MLCL(0:0/12:0/15:0/20:0) => 2-MLCL(12:0/15:0/20:0/0:0)
13. 2-MLCL(12:0/15:0/20:0/0:0) => 2-MLCL(12:0/15:0/20:0/0:0) (the change is not specified)
14. 2-MLCL(12:0/15:0/20:0/0:0) => CL(12:0/15:0/20:0/23:1(11Z)); enzyme: transacylase Taz1p (CENPK1137D_1833)

Proteins:
Glycerol-3-phosphate O-acyltransferase 2 (GPT2, P36148); Glycerol-3-phosphate O-acyltransferase 1 (SCT1, P32784); acyl-CoA:lyso-phospholipid acyltransferase (ALE1, Q08548); Probable 1-acyl-sn-glycerol-3-phosphate acyltransferase (SLC1, P33333); Lipase 4 (TGL4, P36165); Lysophosphatidic acid:oleoyl-CoA acyltransferase 1 (LOA1, Q06508); Lipase 5 (TGL5, Q12043); CDP-diacylglycerol--glycerol-3-phosphate 3-phosphatidyltransferase (PGS1, P25578); Phosphatidate cytidylyltransferase, mitochondrial (TAM41, P53230); Phosphatidylglycerophosphatase GEP4, mitochondrial (GEP4, P38812); Protein UPS1, mitochondrial (UPS1, Q05776); Mitochondrial distribution and morphology protein 34 (MDM34, P53083); Phosphatidate cytidylyltransferase (CDS1, P38221); Mitochondrial distribution and morphology protein 35 (MDM35, O60200); Maintenance of mitochondrial morphology protein 1 (MMM1, P41800); Mitochondrial distribution and morphology protein 10 (MDM10, P18409); Mitochondrial distribution and morphology protein 12 (MDM12, Q92328); Cardiolipin synthase (CMP-forming) (CRD1, Q07560); lipase Cldp1 (CENPK1137D_3078, N1P9W4); transacylase Taz1p (CENPK1137D_1833, N1NWI7)

Metabolites:
(2E)-Hexadecenoyl-CoA; 1-MLCL(0:0/12:0/15:0/20:0); 1-palmitoylglycerol 3-phosphate; 2-MLCL(12:0/15:0/20:0/0:0); CDP-DG(12:0/15:0); CDP-DG(20:0/23:1(11Z)); CL(12:0/15:0/20:0/23:1(11Z)); Coenzyme A; Cytidine monophosphate; Cytidine triphosphate; Glycerol 3-phosphate; Glycerone phosphate; Hydrogen Ion; NADP; NADPH; PA(12:0/15:0); PG(16:0/16:0); PGP(16:0/16:0); Palmityl-CoA; Phosphate; Pyrophosphate; Water

References:
PMID 8196651, PMID 7961476, PMID 15210723, PMID 7476212, PMID 8789261, PMID 9169874, PMID 11544256, PMID 8196765, PMID 24374639, PMID 7608137, PMID 1332308, PMID 8972579, PMID 8203164